yl_perox_manipulated (erik40021/Modeling_iGEM): Anaplerotic reactions
Organism: an organism or community that the file does not name
6 reactions.

1. pyruvate carboxylase, EC 6.4.1.1
   ATP + Bicarbonate + Pyruvate => H + Phosphate + ADP + Oxaloacetate  (cytoplasm)

2. phosphoenolpyruvate carboxykinase, EC 4.1.1.49
   ATP + Oxaloacetate => ADP + CO2 + Phosphoenolpyruvate  (cytoplasm)

3. Isocitrate lyase, EC 4.1.3.1
   Isocitrate => Glyoxylate + Succinate  (cytoplasm)

4. malate synthase, EC 2.3.3.9
   Acetyl_CoA + H2O + Glyoxylate => H + Coenzyme_A + L_Malate  (peroxisome)

5. malic enzyme NAD mitochondrial, EC 1.1.1.38, 1.1.1.39
   NAD+ + L_Malate => Nicotinamide adenine dinucleotide reduced + CO2 + Pyruvate  (mitochondrion)

6. malic enzyme NADP mitochondrial, EC 1.1.1.40
   NADP+ + L_Malate => Nicotinamide adenine dinucleotide phosphate reduced + CO2 + Pyruvate  (mitochondrion)